Reactions with no subsystem in Serratia rubidaea 1122
Subsystem of EMBL GEMs Serratia rubidaea 1122, a genome-scale metabolic model of Serratia rubidaea 1122. It holds 15 reactions and 16 genes.

1. Alcohol dehydrogenase (ethanol, NADP) (ALCD2yi), EC 1.1.1.71
   Acetaldehyde + H+ + NADPH -> Ethanol + NADP+  (cytosol)
   Genes: WP_061324421.1

2. Flavodoxin reductase (NADPH) (FLDR), EC 1.19.1.1, 1.19.1.
   H+ + NADPH + Flavodoxin (oxidized) - obsolete -> NADP+ + Flavodoxin (reduced) - obsolete  (cytosol)
   Genes: (fklB [WP_015670578_1] and WP_061321732.1) or (fldA [WP_015671327_1] and WP_061321862.1) or (fldB [WP_041411867_1] and WP_061321862.1) or (WP_061321732.1 and WP_061325411.1)

3. Glutaredoxin reductase (GRXR), EC 1.8.4.2
   Glutaredoxin (oxidized) + 2 Reduced glutathione -> Glutaredoxin (reduced) + Oxidized glutathione  (cytosol)
   Genes: I6G83_RS14845 [WP_004965081_1] or grxC [WP_015962341_1] or WP_061323495.1 or I6G83_RS17560 [WP_099050080_1]

4. SCYSSL (SCYSSL_1)
   2 Reduced glutathione + S-Sulfo-L-cysteine <-> L-Cysteine + Oxidized glutathione + H+ + Sulfite  (cytosol)

5. Biomass reaction (Growth)
   0.000215957 10-Formyltetrahydrofolate + 0.497466 L-Alanine + 0.000215957 S-Adenosyl-L-methionine + 0.286451 L-Arginine + 0.233442 L-Asparagine + 0.233442 L-Aspartate + 52.4155 ATP + 0.00504062 Calcium + 0.00504062 Chloride + 0.000557809 CoA + 9.68419e-05 Co2+ + 0.129292 CTP + 0.000686609 Cu2+ + 0.0886878 L-Cysteine + 0.0253397 DATP + 0.0261638 DCTP + 0.0261638 DGTP + 0.0253397 DTTP + 0.000215957 FAD + 0.00650293 Fe2+ + 0.00756142 Fe3+ + 0.254849 L-Glutamine + 0.254849 L-Glutamate + 0.59329 Glycine + 0.208303 GTP + 47.0666 H2O + 0.0917461 L-Histidine + 0.281354 L-Isoleucine + 0.189029 Potassium + 0.436303 L-Leucine + 0.332324 L-Lysine + 0.148832 L-Methionine + 0.00840103 Magnesium + 0.000215957 5,10-Methylenetetrahydrofolate + 0.000669178 Mn2+ + 9.68419e-05 Menaquinol 8 + 0.00177318 NAD+ + 0.000432883 NADP+ + 0.179414 L-Phenylalanine + 0.214074 L-Proline + 0.000215957 Pyridoxal 5'-phosphate + 0.000215957 Riboflavin + 0.208977 L-Serine + 0.004201 Sulfate + 0.000215957 5,6,7,8-Tetrahydrofolate + 0.000215957 Thiamine diphosphate + 0.245675 L-Threonine + 0.0550478 L-Tryptophan + 0.133541 L-Tyrosine + 0.0968419 Undecaprenyl-diphospho-N-acetylmuramoyl-(N-acetylglucosamine)-L-ala-D-glu-meso-2,6-diaminopimeloyl-D-ala-D-ala + 0.139553 UTP + 0.409798 L-Valine + 0.000330231 Zinc -> 52.2462 ADP + 52.2462 H+ + 52.242 Phosphate + 0.749462 Diphosphate  (cytosol)

6. Acetohydroxy acid isomeroreductase (KARA1i), EC 1.1.1.86
   (S)-2-Acetolactate + H+ + NADPH -> (R)-2,3-Dihydroxy-3-methylbutanoate + NADP+  (cytosol)
   Genes: ilvC [WP_015962279_1]

7. 3-ketoacyl-CoA thiolase (KAT2), EC 2.3.1.9
   3-Oxohexanoyl-CoA + CoA -> Acetyl-CoA + Butanoyl-CoA  (cytosol)
   Genes: WP_061321666.1 or WP_061322653.1

8. 3-ketoacyl-CoA thiolase (KAT3), EC 2.3.1.9
   3-Oxooctanoyl-CoA + CoA -> Acetyl-CoA + Hexanoyl-CoA (n-C6:0CoA)  (cytosol)
   Genes: WP_061321666.1 or WP_061322653.1

9. 3-ketoacyl-CoA thiolase (KAT4), EC 2.3.1.9
   3-Oxodecanoyl-CoA + CoA -> Acetyl-CoA + Octanoyl-CoA (n-C8:0CoA)  (cytosol)
   Genes: WP_061321666.1 or WP_061322653.1

10. 3-ketoacyl-CoA thiolase (KAT5), EC 2.3.1.9
   3-Oxododecanoyl-CoA + CoA -> Acetyl-CoA + Decanoyl-CoA (n-C10:0CoA)  (cytosol)
   Genes: WP_061321666.1 or WP_061322653.1

11. 3-ketoacyl-CoA thiolase (KAT6), EC 2.3.1.9
   3-Oxotetradecanoyl-CoA + CoA -> Acetyl-CoA + Dodecanoyl-CoA (n-C12:0CoA)  (cytosol)
   Genes: WP_061321666.1 or WP_061322653.1

12. 3-ketoacyl-CoA thiolase (KAT7), EC 2.3.1.9
   3-Oxohexadecanoyl-CoA + CoA -> Acetyl-CoA + Tetradecanoyl-CoA (n-C14:0CoA)  (cytosol)
   Genes: WP_061321666.1 or WP_061322653.1

13. Phosphonate hydrogenase (periplasm) (PPTHpp)
   H2O + Phosphonate -> H2 + Phosphate  (periplasm)

14. Succinyldiaminopimelate transaminase (SDPTAi), EC 2.6.1.17
   L-Glutamate + N-Succinyl-2-L-amino-6-oxoheptanedioate -> 2-Oxoglutarate + N-Succinyl-LL-2,6-diaminoheptanedioate  (cytosol)
   Genes: I6G83_RS20745 [WP_015672750_1]

15. Xylose isomerase (XYLI2i), EC 5.3.1.5
   D-Fructose -> D-Glucose  (cytosol)
   Genes: WP_061321773.1